UTI89 (AuReMe/MeneVal): gluconeogenesis III
Organism: an organism or community that the file does not name
9 reactions and 24 genes.

- 2-phospho-D-glycerate <-> H2O + phosphoenolpyruvate in the cytosol. enolase, encoded by (UTI89_C1768) or (UTI89_C3148) or (UTI89_C4552).
- β-D-fructose 1,6-bisphosphate <-> glycerone phosphate + D-glyceraldehyde 3-phosphate in the cytosol. hypothetical protein, encoded by (UTI89_C3308) or (UTI89_C2371) or (UTI89_C1969) or (UTI89_C4005) or (UTI89_C4203).
- D-glyceraldehyde 3-phosphate <-> glycerone phosphate in the cytosol. triosephosphate isomerase, encoded by UTI89_C4503.
- D-glyceraldehyde 3-phosphate + phosphate + NAD+ <-> H+ + 3-phospho-D-glyceroyl phosphate + NADH in the cytosol. glyceraldehyde-3-phosphate dehydrogenase A, encoded by (UTI89_C1638) or (UTI89_C1975).
- 3-phospho-D-glycerate + ATP <-> 3-phospho-D-glyceroyl phosphate + ADP in the cytosol. phosphoglycerate kinase, encoded by UTI89_C3309.
- β-D-fructose 1,6-bisphosphate + H2O -> phosphate + β-D-fructofuranose 6-phosphate in the cytosol. fructose-1,6-bisphosphatase, encoded by (UTI89_C4836) or (UTI89_C4509) or (UTI89_C0764).
- D-glucopyranose 6-phosphate <-> β-D-fructofuranose 6-phosphate in the cytosol. glucose-6-phosphate isomerase, encoded by UTI89_C4593.
- (S)-malate + NAD+ <-> oxaloacetate + NADH + H+ in the cytosol. malate dehydrogenase, encoded by (UTI89_C3667) or (UTI89_C1697) or (UTI89_C0804) or (UTI89_C4117) or (UTI89_C2490).
- 2-phospho-D-glycerate <-> 3-phospho-D-glycerate in the cytosol. probable phosphoglycerate mutase 2, encoded by (UTI89_C4157) or (UTI89_C0752) or (UTI89_C5168).